De Novo Triacylglycerol Biosynthesis TG(18:2(9Z,12Z)/22:4(7Z,10Z,13Z,16Z)/22:5(7Z,10Z,13Z,16Z,19Z)) (SMP0024338, PW025213)

Organism: Homo sapiens
Category: Metabolite Pathway / Metabolic

Summary
A triglyceride (TG, triacylglycerol, TAG, or triacylglyceride) is an ester derived from glycerol and three fatty acids. Triglycerides are the main constituents of body fat in humans and other animals, as well as vegetable fat. They are also present in the blood to enable the bidirectional transference of adipose fat and blood glucose from the liver, and are a major component of human skin oils. (Wikipedia) De novo biosynthesis of triglycerides is also known as the phosphatidic acid pathway, and it is mainly associated with the liver and adipose tissue. All membrane-localized enzymes are coloured dark green in the image. First, dihydroxyacetone phosphate (or glycerone phosphate) from glycolysis is used by the cytosolic enzyme glycerol-3-phosphate dehydrogenase [NAD(+)] to synthesize sn-glycerol 3-phosphate. Second, the mitochondrial outer membrane enzyme glycerol-3-phosphate acyltransferase esterifies an acyl-group to the sn-1 position of sn-glycerol 3-phosphate to form 1-acyl-sn-glycerol 3-phosphate (lysophosphatidic acid or LPA). The next three steps are localized to the endoplasmic reticulum membrane. The enzyme 1-acyl-sn-glycerol-3-phosphate acyltransferase converts LPA into phosphatidic acid (1,2-diacyl-sn-glycerol 3-phosphate) by esterifying an acyl-group to the sn-2 position of the glycerol backbone. Next, magnesium-dependent phosphatidate phosphatase catalyzes the conversion of phosphatidic acid into diacylglycerol. Last, the enzyme diacylglycerol O-acyltransferase synthesizes triacylglycerol from diacylglycerol and a fatty acyl-CoA.

Reactions
1. NADH + Dihydroxyacetone phosphate + Hydrogen Ion => NAD + Glycerol 3-phosphate; catalysed by Glycerol-3-phosphate dehydrogenase [NAD(+)], cytoplasmic (GPD1)
2. Linoleoyl-CoA + Glycerol 3-phosphate => Coenzyme A + LPA(18:2(9Z,12Z)/0:0); catalysed by Glycerol-3-phosphate acyltransferase 1, mitochondrial (GPAM)
3. LPA(18:2(9Z,12Z)/0:0) + Adrenoyl-CoA => Coenzyme A + PA(18:2(9Z,12Z)/22:4(7Z,10Z,13Z,16Z)); catalysed by 1-acyl-sn-glycerol-3-phosphate acyltransferase alpha (AGPAT1)
4. PA(18:2(9Z,12Z)/22:4(7Z,10Z,13Z,16Z)) + Water => DG(18:2(9Z,12Z)/22:4(7Z,10Z,13Z,16Z)/0:0) + Phosphate; catalysed by Phosphatidate phosphatase LPIN1 (LPIN1)
5. Clupanodonoyl-CoA + DG(18:2(9Z,12Z)/22:4(7Z,10Z,13Z,16Z)/0:0) => Coenzyme A + TG(18:2(9Z,12Z)/22:4(7Z,10Z,13Z,16Z)/22:5(7Z,10Z,13Z,16Z,19Z)); catalysed by Diacylglycerol O-acyltransferase 1 (DGAT1)

Linked pathways
Glycolysis via Dihydroxyacetone phosphate

Proteins
Glycerol-3-phosphate acyltransferase 1, mitochondrial (GPAM, Q9HCL2); Glycerol-3-phosphate dehydrogenase [NAD(+)], cytoplasmic (GPD1, P21695); 1-acyl-sn-glycerol-3-phosphate acyltransferase alpha (AGPAT1, Q99943); Diacylglycerol O-acyltransferase 1 (DGAT1, O75907); Phosphatidate phosphatase LPIN1 (LPIN1, Q14693)

Metabolites
Adrenoyl-CoA; Clupanodonoyl-CoA; Coenzyme A; DG(18:2(9Z,12Z)/22:4(7Z,10Z,13Z,16Z)/0:0); Dihydroxyacetone phosphate; Glycerol 3-phosphate; Hydrogen Ion; LPA(18:2(9Z,12Z)/0:0); Linoleoyl-CoA; NAD; NADH; PA(18:2(9Z,12Z)/22:4(7Z,10Z,13Z,16Z)); Phosphate; TG(18:2(9Z,12Z)/22:4(7Z,10Z,13Z,16Z)/22:5(7Z,10Z,13Z,16Z,19Z)); Water

References
PMID 18238778, PMID 21873652, PMID 16214399, PMID 8944226, PMID 24549054, PMID 7772607, PMID 14702039, PMID 17974005